iML1515_RBA (SchubertP/DeleteriousGenes): Reactions with no subsystem (part 73 of 91)
Organism: Escherichia coli str. K-12 substr. MG1655
5462 reactions and 1613 genes.

- macromolecule b3825 (P07000) [cytosol] + 25.5499 fwd efficiency LPLIPAL2A181_enzyme [cytosol] => 0.34 compartment density for c [cytosol] + 0.34 compartment density for cell [cell]. LPLIPAL2A181_enzyme concentration (µmol), encoded by pldB.
- macromolecule b3825 (P07000) [cytosol] + 25.5499 fwd efficiency LPLIPAL2A120_enzyme [cytosol] => 0.34 compartment density for c [cytosol] + 0.34 compartment density for cell [cell]. LPLIPAL2A120_enzyme concentration (µmol), encoded by pldB.
- macromolecule b3825 (P07000) [cytosol] + 25.5499 fwd efficiency LPLIPAL2G140_enzyme [cytosol] => 0.34 compartment density for c [cytosol] + 0.34 compartment density for cell [cell]. LPLIPAL2G140_enzyme concentration (µmol), encoded by pldB.
- 0.001 N-Formylmethionyl-tRNA + 0.533 GTP + 0.801 H2O + 0.021 L-Alanyl-tRNA(Ala) + 0.004 L-Cysteinyl-tRNA(Cys) + 0.022 L-Aspartyl-tRNA(Asp) + 0.016 L-Glutamyl-tRNA(Glu) + 0.012 L-Phenylalanyl-tRNA(Phe) + 0.02 Glycyl-tRNA(Gly) + 0.011 L-Histidyl-tRNA(His) + 0.012 L-Isoleucyl-tRNA(Ile) + 0.012 L-Lysine-tRNA (Lys) + 0.03 L-Leucyl-tRNA(Leu) + 0.009 L-Methionyl-tRNA (Met) + 0.013 L-Asparaginyl-tRNA(Asn) + 0.009 L-Prolyl-tRNA(Pro) + 0.006 L-Glutaminyl-tRNA(Gln) + 0.013 L-Arginyl-tRNA(Arg) + 0.015 L-Seryl-tRNA(Ser) + 0.011 L-Threonyl-tRNA(Thr) + 0.019 L-Valyl-tRNA(Val) + 0.002 L-Tryptophanyl-tRNA(Trp) + 0.009 L-Tyrosyl-tRNA(Tyr) + 0.001 Magnesium + 0.266 ATP => 0.01 TRNA(Met) + 0.001 L-Methionine + 0.001 Formate + 0.533 GDP + 0.799 Phosphate + 1.066 H+ + 0.021 TRNA(Ala) + 0.004 TRNA(Cys) + 0.022 TRNA(Asp) + 0.016 TRNA (Glu) + 0.012 TRNA(Phe) + 0.02 TRNA(Gly) + 0.011 TRNA(His) + 0.012 TRNA(Ile) + 0.012 TRNA(Lys) + 0.03 TRNA(Leu) + 0.013 TRNA Asn C10H17O10PR2 + 0.009 TRNA(Pro) + 0.006 TRNA(Gln) + 0.013 TRNA(Arg) + 0.015 TRNA(Ser) + 0.011 TRNA(Thr) + 0.019 TRNA(Val) + 0.002 TRNA(Trp) + 0.009 TRNA(Tyr) + 0.266 capacity pm_translation + 0.266 ADP + 0.0266 capacity pm_folding + macromolecule b3826 (P27848) in the cytosol. production reaction for b3826 (µmol), no gene assigned.
- macromolecule b3826 (P27848) [cytosol] + 60.1445 fwd efficiency 2DOXG6PP_iso4_enzyme [cytosol] => 0.266 compartment density for c [cytosol] + 0.266 compartment density for cell [cell]. 2DOXG6PP_iso4_enzyme concentration (µmol), encoded by yigL.
- macromolecule b3826 (P27848) [cytosol] + 50.1494 fwd efficiency MN6PP_iso4_enzyme [cytosol] => 0.266 compartment density for c [cytosol] + 0.266 compartment density for cell [cell]. MN6PP_iso4_enzyme concentration (µmol), encoded by yigL.
- macromolecule b3826 (P27848) [cytosol] + 32.8363 fwd efficiency F6PP_iso5_enzyme [cytosol] => 0.266 compartment density for c [cytosol] + 0.266 compartment density for cell [cell]. F6PP_iso5_enzyme concentration (µmol), encoded by yigL.
- macromolecule b3826 (P27848) [cytosol] + 30.2861 fwd efficiency PYDXPP_iso4_enzyme [cytosol] => 0.266 compartment density for c [cytosol] + 0.266 compartment density for cell [cell]. PYDXPP_iso4_enzyme concentration (µmol), encoded by yigL.
- macromolecule b3826 (P27848) [cytosol] + 63.1858 fwd efficiency E4PP_iso5_enzyme [cytosol] => 0.266 compartment density for c [cytosol] + 0.266 compartment density for cell [cell]. E4PP_iso5_enzyme concentration (µmol), encoded by yigL.
- macromolecule b3826 (P27848) [cytosol] + 50.1494 fwd efficiency G6PP_iso3_enzyme [cytosol] => 0.266 compartment density for c [cytosol] + 0.266 compartment density for cell [cell]. G6PP_iso3_enzyme concentration (µmol), encoded by yigL.
- 0.001 N-Formylmethionyl-tRNA + 1.507 GTP + 2.262 H2O + 0.077 L-Alanyl-tRNA(Ala) + 0.007 L-Cysteinyl-tRNA(Cys) + 0.05 L-Aspartyl-tRNA(Asp) + 0.052 L-Glutamyl-tRNA(Glu) + 0.021 L-Phenylalanyl-tRNA(Phe) + 0.046 Glycyl-tRNA(Gly) + 0.019 L-Histidyl-tRNA(His) + 0.04 L-Isoleucyl-tRNA(Ile) + 0.036 L-Lysine-tRNA (Lys) + 0.086 L-Leucyl-tRNA(Leu) + 0.009 L-Methionyl-tRNA (Met) + 0.025 L-Asparaginyl-tRNA(Asn) + 0.037 L-Prolyl-tRNA(Pro) + 0.034 L-Glutaminyl-tRNA(Gln) + 0.048 L-Arginyl-tRNA(Arg) + 0.031 L-Seryl-tRNA(Ser) + 0.041 L-Threonyl-tRNA(Thr) + 0.053 L-Valyl-tRNA(Val) + 0.023 L-Tryptophanyl-tRNA(Trp) + 0.018 L-Tyrosyl-tRNA(Tyr) + 0.001 Zinc + 0.753 ATP => 0.01 TRNA(Met) + 0.001 L-Methionine + 0.001 Formate + 1.507 GDP + 2.26 Phosphate + 3.014 H+ + 0.077 TRNA(Ala) + 0.007 TRNA(Cys) + 0.05 TRNA(Asp) + 0.052 TRNA (Glu) + 0.021 TRNA(Phe) + 0.046 TRNA(Gly) + 0.019 TRNA(His) + 0.04 TRNA(Ile) + 0.036 TRNA(Lys) + 0.086 TRNA(Leu) + 0.025 TRNA Asn C10H17O10PR2 + 0.037 TRNA(Pro) + 0.034 TRNA(Gln) + 0.048 TRNA(Arg) + 0.031 TRNA(Ser) + 0.041 TRNA(Thr) + 0.053 TRNA(Val) + 0.023 TRNA(Trp) + 0.018 TRNA(Tyr) + 0.753 capacity pm_translation + 0.753 ADP + 0.0753 capacity pm_folding + macromolecule b3829 (P25665) in the cytosol. production reaction for b3829 (µmol), no gene assigned.
- macromolecule b3829 (P25665) [cytosol] + 0.446572 fwd efficiency METS_iso1_enzyme [cytosol] => 0.753 compartment density for c [cytosol] + 0.753 compartment density for cell [cell]. METS_iso1_enzyme concentration (µmol), encoded by metE.
- 0.001 N-Formylmethionyl-tRNA + 0.507 GTP + 0.762 H2O + 0.028 L-Alanyl-tRNA(Ala) + 0.003 L-Cysteinyl-tRNA(Cys) + 0.011 L-Aspartyl-tRNA(Asp) + 0.017 L-Glutamyl-tRNA(Glu) + 0.008 L-Phenylalanyl-tRNA(Phe) + 0.021 Glycyl-tRNA(Gly) + 0.007 L-Histidyl-tRNA(His) + 0.013 L-Isoleucyl-tRNA(Ile) + 0.01 L-Lysine-tRNA (Lys) + 0.02 L-Leucyl-tRNA(Leu) + 0.009 L-Methionyl-tRNA (Met) + 0.005 L-Asparaginyl-tRNA(Asn) + 0.01 L-Prolyl-tRNA(Pro) + 0.009 L-Glutaminyl-tRNA(Gln) + 0.013 L-Arginyl-tRNA(Arg) + 0.016 L-Seryl-tRNA(Ser) + 0.023 L-Threonyl-tRNA(Thr) + 0.024 L-Valyl-tRNA(Val) + 0.002 L-Tryptophanyl-tRNA(Trp) + 0.004 L-Tyrosyl-tRNA(Tyr) + 0.253 ATP => 0.01 TRNA(Met) + 0.001 L-Methionine + 0.001 Formate + 0.507 GDP + 0.76 Phosphate + 1.014 H+ + 0.028 TRNA(Ala) + 0.003 TRNA(Cys) + 0.011 TRNA(Asp) + 0.017 TRNA (Glu) + 0.008 TRNA(Phe) + 0.021 TRNA(Gly) + 0.007 TRNA(His) + 0.013 TRNA(Ile) + 0.01 TRNA(Lys) + 0.02 TRNA(Leu) + 0.005 TRNA Asn C10H17O10PR2 + 0.01 TRNA(Pro) + 0.009 TRNA(Gln) + 0.013 TRNA(Arg) + 0.016 TRNA(Ser) + 0.023 TRNA(Thr) + 0.024 TRNA(Val) + 0.002 TRNA(Trp) + 0.004 TRNA(Tyr) + 0.253 capacity pm_translation + 0.253 ADP + 0.0253 capacity pm_folding + macromolecule b3831 (P12758) in the cytosol. production reaction for b3831 (µmol), no gene assigned.
- 6 macromolecule b3831 (P12758) [cytosol] + 310.496 fwd efficiency PYNP2r_enzyme [cytosol] + 310.496 rev efficiency PYNP2r_enzyme [cytosol] => 1.518 compartment density for c [cytosol] + 1.518 compartment density for cell [cell]. PYNP2r_enzyme concentration (µmol), encoded by udp.
- 0.001 N-Formylmethionyl-tRNA + 0.503 GTP + 0.756 H2O + 0.02 L-Alanyl-tRNA(Ala) + 0.002 L-Cysteinyl-tRNA(Cys) + 0.019 L-Aspartyl-tRNA(Asp) + 0.011 L-Glutamyl-tRNA(Glu) + 0.013 L-Phenylalanyl-tRNA(Phe) + 0.019 Glycyl-tRNA(Gly) + 0.007 L-Histidyl-tRNA(His) + 0.011 L-Isoleucyl-tRNA(Ile) + 0.016 L-Lysine-tRNA (Lys) + 0.023 L-Leucyl-tRNA(Leu) + 0.01 L-Methionyl-tRNA (Met) + 0.009 L-Asparaginyl-tRNA(Asn) + 0.007 L-Prolyl-tRNA(Pro) + 0.007 L-Glutaminyl-tRNA(Gln) + 0.015 L-Arginyl-tRNA(Arg) + 0.016 L-Seryl-tRNA(Ser) + 0.013 L-Threonyl-tRNA(Thr) + 0.022 L-Valyl-tRNA(Val) + 0.001 L-Tryptophanyl-tRNA(Trp) + 0.01 L-Tyrosyl-tRNA(Tyr) + 0.251 ATP => 0.011 TRNA(Met) + 0.001 L-Methionine + 0.001 Formate + 0.503 GDP + 0.754 Phosphate + 1.006 H+ + 0.02 TRNA(Ala) + 0.002 TRNA(Cys) + 0.019 TRNA(Asp) + 0.011 TRNA (Glu) + 0.013 TRNA(Phe) + 0.019 TRNA(Gly) + 0.007 TRNA(His) + 0.011 TRNA(Ile) + 0.016 TRNA(Lys) + 0.023 TRNA(Leu) + 0.009 TRNA Asn C10H17O10PR2 + 0.007 TRNA(Pro) + 0.007 TRNA(Gln) + 0.015 TRNA(Arg) + 0.016 TRNA(Ser) + 0.013 TRNA(Thr) + 0.022 TRNA(Val) + 0.001 TRNA(Trp) + 0.01 TRNA(Tyr) + 0.251 capacity pm_translation + 0.251 ADP + 0.0251 capacity pm_folding + macromolecule b3833 (P0A887) in the cytosol. production reaction for b3833 (µmol), no gene assigned.
- macromolecule b3833 (P0A887) [cytosol] + 0.91872 fwd efficiency OMBZLM_enzyme [cytosol] => 0.251 compartment density for c [cytosol] + 0.251 compartment density for cell [cell]. OMBZLM_enzyme concentration (µmol), encoded by ubiE.
- macromolecule b3833 (P0A887) [cytosol] + 0.91872 fwd efficiency AMMQLT8_enzyme [cytosol] => 0.251 compartment density for c [cytosol] + 0.251 compartment density for cell [cell]. AMMQLT8_enzyme concentration (µmol), encoded by ubiE.
- 0.001 N-Formylmethionyl-tRNA + 0.995 GTP + 1.494 H2O + 0.037 L-Alanyl-tRNA(Ala) + 0.007 L-Cysteinyl-tRNA(Cys) + 0.035 L-Aspartyl-tRNA(Asp) + 0.031 L-Glutamyl-tRNA(Glu) + 0.019 L-Phenylalanyl-tRNA(Phe) + 0.038 Glycyl-tRNA(Gly) + 0.009 L-Histidyl-tRNA(His) + 0.027 L-Isoleucyl-tRNA(Ile) + 0.026 L-Lysine-tRNA (Lys) + 0.046 L-Leucyl-tRNA(Leu) + 0.013 L-Methionyl-tRNA (Met) + 0.016 L-Asparaginyl-tRNA(Asn) + 0.038 L-Prolyl-tRNA(Pro) + 0.018 L-Glutaminyl-tRNA(Gln) + 0.027 L-Arginyl-tRNA(Arg) + 0.016 L-Seryl-tRNA(Ser) + 0.03 L-Threonyl-tRNA(Thr) + 0.038 L-Valyl-tRNA(Val) + 0.01 L-Tryptophanyl-tRNA(Trp) + 0.016 L-Tyrosyl-tRNA(Tyr) + 0.001 FMN + 0.001 Manganese + 0.497 ATP => 0.014 TRNA(Met) + 0.001 L-Methionine + 0.001 Formate + 0.995 GDP + 1.492 Phosphate + 1.99 H+ + 0.037 TRNA(Ala) + 0.007 TRNA(Cys) + 0.035 TRNA(Asp) + 0.031 TRNA (Glu) + 0.019 TRNA(Phe) + 0.038 TRNA(Gly) + 0.009 TRNA(His) + 0.027 TRNA(Ile) + 0.026 TRNA(Lys) + 0.046 TRNA(Leu) + 0.016 TRNA Asn C10H17O10PR2 + 0.038 TRNA(Pro) + 0.018 TRNA(Gln) + 0.027 TRNA(Arg) + 0.016 TRNA(Ser) + 0.03 TRNA(Thr) + 0.038 TRNA(Val) + 0.01 TRNA(Trp) + 0.016 TRNA(Tyr) + 0.497 capacity pm_translation + 0.497 ADP + 0.0497 capacity pm_folding + macromolecule b3843 (P0AAB4) in the cytosol. production reaction for b3843 (µmol), no gene assigned.
- 6 macromolecule b3843 (P0AAB4) [cytosol] + 0.817288 fwd efficiency OPHBDC_enzyme [cytosol] => 2.982 compartment density for c [cytosol] + 2.982 compartment density for cell [cell]. OPHBDC_enzyme concentration (µmol), encoded by ubiD.
- 0.001 N-Formylmethionyl-tRNA + 0.467 GTP + 0.702 H2O + 0.023 L-Alanyl-tRNA(Ala) + 0.003 L-Cysteinyl-tRNA(Cys) + 0.017 L-Aspartyl-tRNA(Asp) + 0.018 L-Glutamyl-tRNA(Glu) + 0.01 L-Phenylalanyl-tRNA(Phe) + 0.016 Glycyl-tRNA(Gly) + 0.007 L-Histidyl-tRNA(His) + 0.017 L-Isoleucyl-tRNA(Ile) + 0.007 L-Lysine-tRNA (Lys) + 0.021 L-Leucyl-tRNA(Leu) + 0.007 L-Methionyl-tRNA (Met) + 0.004 L-Asparaginyl-tRNA(Asn) + 0.009 L-Prolyl-tRNA(Pro) + 0.006 L-Glutaminyl-tRNA(Gln) + 0.019 L-Arginyl-tRNA(Arg) + 0.01 L-Seryl-tRNA(Ser) + 0.013 L-Threonyl-tRNA(Thr) + 0.016 L-Valyl-tRNA(Val) + 0.003 L-Tryptophanyl-tRNA(Trp) + 0.007 L-Tyrosyl-tRNA(Tyr) + 0.233 ATP => 0.008 TRNA(Met) + 0.001 L-Methionine + 0.001 Formate + 0.467 GDP + 0.7 Phosphate + 0.934 H+ + 0.023 TRNA(Ala) + 0.003 TRNA(Cys) + 0.017 TRNA(Asp) + 0.018 TRNA (Glu) + 0.01 TRNA(Phe) + 0.016 TRNA(Gly) + 0.007 TRNA(His) + 0.017 TRNA(Ile) + 0.007 TRNA(Lys) + 0.021 TRNA(Leu) + 0.004 TRNA Asn C10H17O10PR2 + 0.009 TRNA(Pro) + 0.006 TRNA(Gln) + 0.019 TRNA(Arg) + 0.01 TRNA(Ser) + 0.013 TRNA(Thr) + 0.016 TRNA(Val) + 0.003 TRNA(Trp) + 0.007 TRNA(Tyr) + 0.233 capacity pm_translation + 0.233 ADP + 0.0233 capacity pm_folding + macromolecule b3844 (P0AEN1) in the cytosol. production reaction for b3844 (µmol), no gene assigned.
- macromolecule b3844 (P0AEN1) [cytosol] + 0.964656 fwd efficiency FADRx_enzyme [cytosol] => 0.233 compartment density for c [cytosol] + 0.233 compartment density for cell [cell]. FADRx_enzyme concentration (µmol), encoded by fre.
- macromolecule b3844 (P0AEN1) [cytosol] + 0.0964656 fwd efficiency FMNRx2_iso3_enzyme [cytosol] => 0.233 compartment density for c [cytosol] + 0.233 compartment density for cell [cell]. FMNRx2_iso3_enzyme concentration (µmol), encoded by fre.
- macromolecule b3844 (P0AEN1) [cytosol] + 9.64656 fwd efficiency FLVRx_enzyme [cytosol] => 0.233 compartment density for c [cytosol] + 0.233 compartment density for cell [cell]. FLVRx_enzyme concentration (µmol), encoded by fre.
- macromolecule b3844 (P0AEN1) [cytosol] + 0.0964656 fwd efficiency FMNRx_iso2_enzyme [cytosol] => 0.233 compartment density for c [cytosol] + 0.233 compartment density for cell [cell]. FMNRx_iso2_enzyme concentration (µmol), encoded by fre.
- macromolecule b3844 (P0AEN1) [cytosol] + 17.0438 fwd efficiency FE3Ri_enzyme [cytosol] => 0.233 compartment density for c [cytosol] + 0.233 compartment density for cell [cell]. FE3Ri_enzyme concentration (µmol), encoded by fre.
- macromolecule b3844 (P0AEN1) [cytosol] + 9.64656 fwd efficiency FLVR_iso2_enzyme [cytosol] => 0.233 compartment density for c [cytosol] + 0.233 compartment density for cell [cell]. FLVR_iso2_enzyme concentration (µmol), encoded by fre.
- 0.001 N-Formylmethionyl-tRNA + 0.775 GTP + 1.164 H2O + 0.057 L-Alanyl-tRNA(Ala) + 0.007 L-Cysteinyl-tRNA(Cys) + 0.018 L-Aspartyl-tRNA(Asp) + 0.02 L-Glutamyl-tRNA(Glu) + 0.011 L-Phenylalanyl-tRNA(Phe) + 0.037 Glycyl-tRNA(Gly) + 0.012 L-Histidyl-tRNA(His) + 0.02 L-Isoleucyl-tRNA(Ile) + 0.011 L-Lysine-tRNA (Lys) + 0.036 L-Leucyl-tRNA(Leu) + 0.021 L-Methionyl-tRNA (Met) + 0.013 L-Asparaginyl-tRNA(Asn) + 0.016 L-Prolyl-tRNA(Pro) + 0.013 L-Glutaminyl-tRNA(Gln) + 0.023 L-Arginyl-tRNA(Arg) + 0.023 L-Seryl-tRNA(Ser) + 0.016 L-Threonyl-tRNA(Thr) + 0.028 L-Valyl-tRNA(Val) + 0.002 L-Tryptophanyl-tRNA(Trp) + 0.003 L-Tyrosyl-tRNA(Tyr) + 0.387 ATP => 0.022 TRNA(Met) + 0.001 L-Methionine + 0.001 Formate + 0.775 GDP + 1.162 Phosphate + 1.55 H+ + 0.057 TRNA(Ala) + 0.007 TRNA(Cys) + 0.018 TRNA(Asp) + 0.02 TRNA (Glu) + 0.011 TRNA(Phe) + 0.037 TRNA(Gly) + 0.012 TRNA(His) + 0.02 TRNA(Ile) + 0.011 TRNA(Lys) + 0.036 TRNA(Leu) + 0.013 TRNA Asn C10H17O10PR2 + 0.016 TRNA(Pro) + 0.013 TRNA(Gln) + 0.023 TRNA(Arg) + 0.023 TRNA(Ser) + 0.016 TRNA(Thr) + 0.028 TRNA(Val) + 0.002 TRNA(Trp) + 0.003 TRNA(Tyr) + 0.387 capacity pm_translation + 0.387 ADP + 0.0387 capacity pm_folding + macromolecule b3845 (P21151) in the cytosol. production reaction for b3845 (µmol), no gene assigned.
- macromolecule b3845 (P21151) [cytosol] + 5.44896 fwd efficiency ACACT8r_iso2_enzyme [cytosol] + 5.44896 rev efficiency ACACT8r_iso2_enzyme [cytosol] => 0.387 compartment density for c [cytosol] + 0.387 compartment density for cell [cell]. ACACT8r_iso2_enzyme concentration (µmol), encoded by fadA.
- macromolecule b3845 (P21151) [cytosol] + 5.44896 fwd efficiency ACACT7r_iso2_enzyme [cytosol] + 5.44896 rev efficiency ACACT7r_iso2_enzyme [cytosol] => 0.387 compartment density for c [cytosol] + 0.387 compartment density for cell [cell]. ACACT7r_iso2_enzyme concentration (µmol), encoded by fadA.
- macromolecule b3845 (P21151) [cytosol] + 9.108 fwd efficiency ACACT1r_iso3_enzyme [cytosol] + 9.108 rev efficiency ACACT1r_iso3_enzyme [cytosol] => 0.387 compartment density for c [cytosol] + 0.387 compartment density for cell [cell]. ACACT1r_iso3_enzyme concentration (µmol), encoded by fadA.
- macromolecule b3845 (P21151) [cytosol] + 8.4744 fwd efficiency ACACT5r_iso2_enzyme [cytosol] + 8.4744 rev efficiency ACACT5r_iso2_enzyme [cytosol] => 0.387 compartment density for c [cytosol] + 0.387 compartment density for cell [cell]. ACACT5r_iso2_enzyme concentration (µmol), encoded by fadA.
- macromolecule b3845 (P21151) [cytosol] + 5.44896 fwd efficiency ACACT6r_iso2_enzyme [cytosol] + 5.44896 rev efficiency ACACT6r_iso2_enzyme [cytosol] => 0.387 compartment density for c [cytosol] + 0.387 compartment density for cell [cell]. ACACT6r_iso2_enzyme concentration (µmol), encoded by fadA.
- macromolecule b3845 (P21151) [cytosol] + 5.44896 fwd efficiency ACACT4r_iso2_enzyme [cytosol] + 5.44896 rev efficiency ACACT4r_iso2_enzyme [cytosol] => 0.387 compartment density for c [cytosol] + 0.387 compartment density for cell [cell]. ACACT4r_iso2_enzyme concentration (µmol), encoded by fadA.
- macromolecule b3845 (P21151) [cytosol] + 8.4744 fwd efficiency ACACT3r_iso2_enzyme [cytosol] + 8.4744 rev efficiency ACACT3r_iso2_enzyme [cytosol] => 0.387 compartment density for c [cytosol] + 0.387 compartment density for cell [cell]. ACACT3r_iso2_enzyme concentration (µmol), encoded by fadA.
- macromolecule b3845 (P21151) [cytosol] + 5.148 fwd efficiency ACACT2r_iso2_enzyme [cytosol] + 5.148 rev efficiency ACACT2r_iso2_enzyme [cytosol] => 0.387 compartment density for c [cytosol] + 0.387 compartment density for cell [cell]. ACACT2r_iso2_enzyme concentration (µmol), encoded by fadA.
- 0.001 N-Formylmethionyl-tRNA + 1.459 GTP + 2.19 H2O + 0.082 L-Alanyl-tRNA(Ala) + 0.005 L-Cysteinyl-tRNA(Cys) + 0.044 L-Aspartyl-tRNA(Asp) + 0.05 L-Glutamyl-tRNA(Glu) + 0.03 L-Phenylalanyl-tRNA(Phe) + 0.062 Glycyl-tRNA(Gly) + 0.011 L-Histidyl-tRNA(His) + 0.037 L-Isoleucyl-tRNA(Ile) + 0.054 L-Lysine-tRNA (Lys) + 0.074 L-Leucyl-tRNA(Leu) + 0.021 L-Methionyl-tRNA (Met) + 0.024 L-Asparaginyl-tRNA(Asn) + 0.04 L-Prolyl-tRNA(Pro) + 0.024 L-Glutaminyl-tRNA(Gln) + 0.031 L-Arginyl-tRNA(Arg) + 0.026 L-Seryl-tRNA(Ser) + 0.03 L-Threonyl-tRNA(Thr) + 0.058 L-Valyl-tRNA(Val) + 0.008 L-Tryptophanyl-tRNA(Trp) + 0.018 L-Tyrosyl-tRNA(Tyr) + 0.729 ATP => 0.022 TRNA(Met) + 0.001 L-Methionine + 0.001 Formate + 1.459 GDP + 2.188 Phosphate + 2.918 H+ + 0.082 TRNA(Ala) + 0.005 TRNA(Cys) + 0.044 TRNA(Asp) + 0.05 TRNA (Glu) + 0.03 TRNA(Phe) + 0.062 TRNA(Gly) + 0.011 TRNA(His) + 0.037 TRNA(Ile) + 0.054 TRNA(Lys) + 0.074 TRNA(Leu) + 0.024 TRNA Asn C10H17O10PR2 + 0.04 TRNA(Pro) + 0.024 TRNA(Gln) + 0.031 TRNA(Arg) + 0.026 TRNA(Ser) + 0.03 TRNA(Thr) + 0.058 TRNA(Val) + 0.008 TRNA(Trp) + 0.018 TRNA(Tyr) + 0.729 capacity pm_translation + 0.729 ADP + 0.0729 capacity pm_folding + macromolecule b3846 (P21177) in the cytosol. production reaction for b3846 (µmol), no gene assigned.
- macromolecule b3846 (P21177) [cytosol] + 5.2272 fwd efficiency HACD2_iso2_enzyme [cytosol] + 5.2272 rev efficiency HACD2_iso2_enzyme [cytosol] => 0.729 compartment density for c [cytosol] + 0.729 compartment density for cell [cell]. HACD2_iso2_enzyme concentration (µmol), encoded by fadB.
- macromolecule b3846 (P21177) [cytosol] + 3.92832 fwd efficiency HACD3_iso2_enzyme [cytosol] + 3.92832 rev efficiency HACD3_iso2_enzyme [cytosol] => 0.729 compartment density for c [cytosol] + 0.729 compartment density for cell [cell]. HACD3_iso2_enzyme concentration (µmol), encoded by fadB.
- macromolecule b3846 (P21177) [cytosol] + 24.6946 fwd efficiency ECOAH2_iso2_enzyme [cytosol] + 24.6946 rev efficiency ECOAH2_iso2_enzyme [cytosol] => 0.729 compartment density for c [cytosol] + 0.729 compartment density for cell [cell]. ECOAH2_iso2_enzyme concentration (µmol), encoded by fadB.
- macromolecule b3846 (P21177) [cytosol] + 39.4574 fwd efficiency CTECOAI8_enzyme [cytosol] + 39.4574 rev efficiency CTECOAI8_enzyme [cytosol] => 0.729 compartment density for c [cytosol] + 0.729 compartment density for cell [cell]. CTECOAI8_enzyme concentration (µmol), encoded by fadB.
- macromolecule b3846 (P21177) [cytosol] + 11.7533 fwd efficiency HACD1_iso2_enzyme [cytosol] + 11.7533 rev efficiency HACD1_iso2_enzyme [cytosol] => 0.729 compartment density for c [cytosol] + 0.729 compartment density for cell [cell]. HACD1_iso2_enzyme concentration (µmol), encoded by fadB.
- macromolecule b3846 (P21177) [cytosol] + 4.5144 fwd efficiency HACD6_iso2_enzyme [cytosol] + 4.5144 rev efficiency HACD6_iso2_enzyme [cytosol] => 0.729 compartment density for c [cytosol] + 0.729 compartment density for cell [cell]. HACD6_iso2_enzyme concentration (µmol), encoded by fadB.
- macromolecule b3846 (P21177) [cytosol] + 39.4574 fwd efficiency CTECOAI6_enzyme [cytosol] + 39.4574 rev efficiency CTECOAI6_enzyme [cytosol] => 0.729 compartment density for c [cytosol] + 0.729 compartment density for cell [cell]. CTECOAI6_enzyme concentration (µmol), encoded by fadB.
- macromolecule b3846 (P21177) [cytosol] + 24.3778 fwd efficiency ECOAH1_iso2_enzyme [cytosol] + 24.3778 rev efficiency ECOAH1_iso2_enzyme [cytosol] => 0.729 compartment density for c [cytosol] + 0.729 compartment density for cell [cell]. ECOAH1_iso2_enzyme concentration (µmol), encoded by fadB.
- macromolecule b3846 (P21177) [cytosol] + 4.5144 fwd efficiency HACD5_iso2_enzyme [cytosol] + 4.5144 rev efficiency HACD5_iso2_enzyme [cytosol] => 0.729 compartment density for c [cytosol] + 0.729 compartment density for cell [cell]. HACD5_iso2_enzyme concentration (µmol), encoded by fadB.
- macromolecule b3846 (P21177) [cytosol] + 21.083 fwd efficiency ECOAH4_iso2_enzyme [cytosol] + 21.083 rev efficiency ECOAH4_iso2_enzyme [cytosol] => 0.729 compartment density for c [cytosol] + 0.729 compartment density for cell [cell]. ECOAH4_iso2_enzyme concentration (µmol), encoded by fadB.
- macromolecule b3846 (P21177) [cytosol] + 39.4574 fwd efficiency HACD8_iso2_enzyme [cytosol] + 39.4574 rev efficiency HACD8_iso2_enzyme [cytosol] => 0.729 compartment density for c [cytosol] + 0.729 compartment density for cell [cell]. HACD8_iso2_enzyme concentration (µmol), encoded by fadB.
- macromolecule b3846 (P21177) [cytosol] + 39.4574 fwd efficiency CTECOAI7_enzyme [cytosol] + 39.4574 rev efficiency CTECOAI7_enzyme [cytosol] => 0.729 compartment density for c [cytosol] + 0.729 compartment density for cell [cell]. CTECOAI7_enzyme concentration (µmol), encoded by fadB.
- macromolecule b3846 (P21177) [cytosol] + 21.083 fwd efficiency ECOAH5_iso2_enzyme [cytosol] + 21.083 rev efficiency ECOAH5_iso2_enzyme [cytosol] => 0.729 compartment density for c [cytosol] + 0.729 compartment density for cell [cell]. ECOAH5_iso2_enzyme concentration (µmol), encoded by fadB.
- macromolecule b3846 (P21177) [cytosol] + 21.083 fwd efficiency ECOAH6_iso2_enzyme [cytosol] + 21.083 rev efficiency ECOAH6_iso2_enzyme [cytosol] => 0.729 compartment density for c [cytosol] + 0.729 compartment density for cell [cell]. ECOAH6_iso2_enzyme concentration (µmol), encoded by fadB.
- macromolecule b3846 (P21177) [cytosol] + 19.0238 fwd efficiency ECOAH3_iso2_enzyme [cytosol] + 19.0238 rev efficiency ECOAH3_iso2_enzyme [cytosol] => 0.729 compartment density for c [cytosol] + 0.729 compartment density for cell [cell]. ECOAH3_iso2_enzyme concentration (µmol), encoded by fadB.
- macromolecule b3846 (P21177) [cytosol] + 4.5144 fwd efficiency HACD4_iso2_enzyme [cytosol] + 4.5144 rev efficiency HACD4_iso2_enzyme [cytosol] => 0.729 compartment density for c [cytosol] + 0.729 compartment density for cell [cell]. HACD4_iso2_enzyme concentration (µmol), encoded by fadB.
- macromolecule b3846 (P21177) [cytosol] + 21.083 fwd efficiency ECOAH7_iso2_enzyme [cytosol] + 21.083 rev efficiency ECOAH7_iso2_enzyme [cytosol] => 0.729 compartment density for c [cytosol] + 0.729 compartment density for cell [cell]. ECOAH7_iso2_enzyme concentration (µmol), encoded by fadB.
- macromolecule b3846 (P21177) [cytosol] + 4.5144 fwd efficiency HACD7_iso2_enzyme [cytosol] + 4.5144 rev efficiency HACD7_iso2_enzyme [cytosol] => 0.729 compartment density for c [cytosol] + 0.729 compartment density for cell [cell]. HACD7_iso2_enzyme concentration (µmol), encoded by fadB.
- macromolecule b3846 (P21177) [cytosol] + 39.4574 fwd efficiency ECOAH8_iso2_enzyme [cytosol] + 39.4574 rev efficiency ECOAH8_iso2_enzyme [cytosol] => 0.729 compartment density for c [cytosol] + 0.729 compartment density for cell [cell]. ECOAH8_iso2_enzyme concentration (µmol), encoded by fadB.
- 0.001 N-Formylmethionyl-tRNA [cytosol] + 0.967 GTP [cytosol] + 1.452 H2O [cytosol] + 0.045 L-Alanyl-tRNA(Ala) [cytosol] + 0.005 L-Cysteinyl-tRNA(Cys) [cytosol] + 0.013 L-Aspartyl-tRNA(Asp) [cytosol] + 0.013 L-Glutamyl-tRNA(Glu) [cytosol] + 0.041 L-Phenylalanyl-tRNA(Phe) [cytosol] + 0.044 Glycyl-tRNA(Gly) [cytosol] + 0.007 L-Histidyl-tRNA(His) [cytosol] + 0.04 L-Isoleucyl-tRNA(Ile) [cytosol] + 0.012 L-Lysine-tRNA (Lys) [cytosol] + 0.065 L-Leucyl-tRNA(Leu) [cytosol] + 0.015 L-Methionyl-tRNA (Met) [cytosol] + 0.015 L-Asparaginyl-tRNA(Asn) [cytosol] + 0.018 L-Prolyl-tRNA(Pro) [cytosol] + 0.008 L-Glutaminyl-tRNA(Gln) [cytosol] + 0.021 L-Arginyl-tRNA(Arg) [cytosol] + 0.029 L-Seryl-tRNA(Ser) [cytosol] + 0.033 L-Threonyl-tRNA(Thr) [cytosol] + 0.037 L-Valyl-tRNA(Val) [cytosol] + 0.012 L-Tryptophanyl-tRNA(Trp) [cytosol] + 0.01 L-Tyrosyl-tRNA(Tyr) [cytosol] + 0.483 ATP [cytosol] => 0.016 TRNA(Met) [cytosol] + 0.001 L-Methionine [cytosol] + 0.001 Formate [cytosol] + 0.967 GDP [cytosol] + 1.45 Phosphate [cytosol] + 1.934 H+ [cytosol] + 0.045 TRNA(Ala) [cytosol] + 0.005 TRNA(Cys) [cytosol] + 0.013 TRNA(Asp) [cytosol] + 0.013 TRNA (Glu) [cytosol] + 0.041 TRNA(Phe) [cytosol] + 0.044 TRNA(Gly) [cytosol] + 0.007 TRNA(His) [cytosol] + 0.04 TRNA(Ile) [cytosol] + 0.012 TRNA(Lys) [cytosol] + 0.065 TRNA(Leu) [cytosol] + 0.015 TRNA Asn C10H17O10PR2 [cytosol] + 0.018 TRNA(Pro) [cytosol] + 0.008 TRNA(Gln) [cytosol] + 0.021 TRNA(Arg) [cytosol] + 0.029 TRNA(Ser) [cytosol] + 0.033 TRNA(Thr) [cytosol] + 0.037 TRNA(Val) [cytosol] + 0.012 TRNA(Trp) [cytosol] + 0.01 TRNA(Tyr) [cytosol] + 0.483 capacity pm_translation [cytosol] + 0.483 ADP [cytosol] + 0.0483 capacity pm_folding [cytosol] + macromolecule b3849 (P0AFZ7) [inner membrane]. production reaction for b3849 (µmol), no gene assigned.
- 0.001 N-Formylmethionyl-tRNA + 0.363 GTP + 0.546 H2O + 0.016 L-Alanyl-tRNA(Ala) + 0.001 L-Cysteinyl-tRNA(Cys) + 0.008 L-Aspartyl-tRNA(Asp) + 0.012 L-Glutamyl-tRNA(Glu) + 0.007 L-Phenylalanyl-tRNA(Phe) + 0.007 Glycyl-tRNA(Gly) + 0.005 L-Histidyl-tRNA(His) + 0.01 L-Isoleucyl-tRNA(Ile) + 0.012 L-Lysine-tRNA (Lys) + 0.012 L-Leucyl-tRNA(Leu) + 0.006 L-Methionyl-tRNA (Met) + 0.007 L-Asparaginyl-tRNA(Asn) + 0.007 L-Prolyl-tRNA(Pro) + 0.007 L-Glutaminyl-tRNA(Gln) + 0.017 L-Arginyl-tRNA(Arg) + 0.011 L-Seryl-tRNA(Ser) + 0.011 L-Threonyl-tRNA(Thr) + 0.011 L-Valyl-tRNA(Val) + 0.004 L-Tryptophanyl-tRNA(Trp) + 0.01 L-Tyrosyl-tRNA(Tyr) + 0.001 FMN + 0.181 ATP => 0.007 TRNA(Met) + 0.001 L-Methionine + 0.001 Formate + 0.363 GDP + 0.544 Phosphate + 0.726 H+ + 0.016 TRNA(Ala) + 0.001 TRNA(Cys) + 0.008 TRNA(Asp) + 0.012 TRNA (Glu) + 0.007 TRNA(Phe) + 0.007 TRNA(Gly) + 0.005 TRNA(His) + 0.01 TRNA(Ile) + 0.012 TRNA(Lys) + 0.012 TRNA(Leu) + 0.007 TRNA Asn C10H17O10PR2 + 0.007 TRNA(Pro) + 0.007 TRNA(Gln) + 0.017 TRNA(Arg) + 0.011 TRNA(Ser) + 0.011 TRNA(Thr) + 0.011 TRNA(Val) + 0.004 TRNA(Trp) + 0.01 TRNA(Tyr) + 0.181 capacity pm_translation + 0.181 ADP + 0.0181 capacity pm_folding + macromolecule b3850 (P0ACB4) in the cytosol. production reaction for b3850 (µmol), no gene assigned.
- 4 macromolecule b3850 (P0ACB4) [cytosol] + 0.88704 fwd efficiency PPPGO_enzyme [cytosol] => 0.724 compartment density for c [cytosol] + 0.724 compartment density for cell [cell]. PPPGO_enzyme concentration (µmol), encoded by hemG.
- 4 macromolecule b3850 (P0ACB4) [cytosol] + 1.26281 fwd efficiency PPPGO3_enzyme [cytosol] => 0.724 compartment density for c [cytosol] + 0.724 compartment density for cell [cell]. PPPGO3_enzyme concentration (µmol), encoded by hemG.
- 0.001 N-Formylmethionyl-tRNA + 0.351 GTP + 0.528 H2O + 0.018 L-Alanyl-tRNA(Ala) + 0.001 L-Cysteinyl-tRNA(Cys) + 0.015 L-Aspartyl-tRNA(Asp) + 0.012 L-Glutamyl-tRNA(Glu) + 0.005 L-Phenylalanyl-tRNA(Phe) + 0.012 Glycyl-tRNA(Gly) + 0.006 L-Histidyl-tRNA(His) + 0.011 L-Isoleucyl-tRNA(Ile) + 0.012 L-Lysine-tRNA (Lys) + 0.022 L-Leucyl-tRNA(Leu) + 0.006 L-Methionyl-tRNA (Met) + 0.003 L-Asparaginyl-tRNA(Asn) + 0.007 L-Prolyl-tRNA(Pro) + 0.006 L-Glutaminyl-tRNA(Gln) + 0.008 L-Arginyl-tRNA(Arg) + 0.006 L-Seryl-tRNA(Ser) + 0.009 L-Threonyl-tRNA(Thr) + 0.012 L-Valyl-tRNA(Val) + 0.003 L-Tryptophanyl-tRNA(Trp) + 0.001 L-Tyrosyl-tRNA(Tyr) + 0.175 ATP => 0.007 TRNA(Met) + 0.001 L-Methionine + 0.001 Formate + 0.351 GDP + 0.526 Phosphate + 0.702 H+ + 0.018 TRNA(Ala) + 0.001 TRNA(Cys) + 0.015 TRNA(Asp) + 0.012 TRNA (Glu) + 0.005 TRNA(Phe) + 0.012 TRNA(Gly) + 0.006 TRNA(His) + 0.011 TRNA(Ile) + 0.012 TRNA(Lys) + 0.022 TRNA(Leu) + 0.003 TRNA Asn C10H17O10PR2 + 0.007 TRNA(Pro) + 0.006 TRNA(Gln) + 0.008 TRNA(Arg) + 0.006 TRNA(Ser) + 0.009 TRNA(Thr) + 0.012 TRNA(Val) + 0.003 TRNA(Trp) + 0.001 TRNA(Tyr) + 0.175 capacity pm_translation + 0.175 ADP + 0.0175 capacity pm_folding + macromolecule b3856 (P32125) in the cytosol. production reaction for b3856 (µmol), no gene assigned.
- 2 macromolecule b3856 (P32125) [cytosol] + macromolecule b3857 (P32173) [cytosol] + 9.63072 fwd efficiency MOGDS_iso1_enzyme [cytosol] => 0.544 compartment density for c [cytosol] + 0.544 compartment density for cell [cell]. MOGDS_iso1_enzyme concentration (µmol), encoded by mobB and mobA.
- 2 macromolecule b3856 (P32125) [cytosol] + macromolecule b3857 (P32173) [cytosol] + 9.63072 fwd efficiency BWCOGDS1_iso1_enzyme [cytosol] => 0.544 compartment density for c [cytosol] + 0.544 compartment density for cell [cell]. BWCOGDS1_iso1_enzyme concentration (µmol), encoded by mobB and mobA.
- 2 macromolecule b3856 (P32125) [cytosol] + macromolecule b3857 (P32173) [cytosol] + 9.63072 fwd efficiency BMOGDS2_iso1_enzyme [cytosol] => 0.544 compartment density for c [cytosol] + 0.544 compartment density for cell [cell]. BMOGDS2_iso1_enzyme concentration (µmol), encoded by mobB and mobA.
- 2 macromolecule b3856 (P32125) [cytosol] + macromolecule b3857 (P32173) [cytosol] + 9.63072 fwd efficiency BMOGDS1_iso1_enzyme [cytosol] => 0.544 compartment density for c [cytosol] + 0.544 compartment density for cell [cell]. BMOGDS1_iso1_enzyme concentration (µmol), encoded by mobB and mobA.
- 2 macromolecule b3856 (P32125) [cytosol] + macromolecule b3857 (P32173) [cytosol] + 9.63072 fwd efficiency BWCOGDS2_iso1_enzyme [cytosol] => 0.544 compartment density for c [cytosol] + 0.544 compartment density for cell [cell]. BWCOGDS2_iso1_enzyme concentration (µmol), encoded by mobB and mobA.
- 0.001 N-Formylmethionyl-tRNA + 0.389 GTP + 0.585 H2O + 0.019 L-Alanyl-tRNA(Ala) + 0.002 L-Cysteinyl-tRNA(Cys) + 0.012 L-Aspartyl-tRNA(Asp) + 0.012 L-Glutamyl-tRNA(Glu) + 0.005 L-Phenylalanyl-tRNA(Phe) + 0.015 Glycyl-tRNA(Gly) + 0.008 L-Histidyl-tRNA(His) + 0.006 L-Isoleucyl-tRNA(Ile) + 0.007 L-Lysine-tRNA (Lys) + 0.022 L-Leucyl-tRNA(Leu) + 0.008 L-Methionyl-tRNA (Met) + 0.008 L-Asparaginyl-tRNA(Asn) + 0.011 L-Prolyl-tRNA(Pro) + 0.009 L-Glutaminyl-tRNA(Gln) + 0.012 L-Arginyl-tRNA(Arg) + 0.005 L-Seryl-tRNA(Ser) + 0.007 L-Threonyl-tRNA(Thr) + 0.018 L-Valyl-tRNA(Val) + 0.004 L-Tryptophanyl-tRNA(Trp) + 0.004 L-Tyrosyl-tRNA(Tyr) + 0.001 Magnesium + 0.194 ATP => 0.009 TRNA(Met) + 0.001 L-Methionine + 0.001 Formate + 0.389 GDP + 0.583 Phosphate + 0.778 H+ + 0.019 TRNA(Ala) + 0.002 TRNA(Cys) + 0.012 TRNA(Asp) + 0.012 TRNA (Glu) + 0.005 TRNA(Phe) + 0.015 TRNA(Gly) + 0.008 TRNA(His) + 0.006 TRNA(Ile) + 0.007 TRNA(Lys) + 0.022 TRNA(Leu) + 0.008 TRNA Asn C10H17O10PR2 + 0.011 TRNA(Pro) + 0.009 TRNA(Gln) + 0.012 TRNA(Arg) + 0.005 TRNA(Ser) + 0.007 TRNA(Thr) + 0.018 TRNA(Val) + 0.004 TRNA(Trp) + 0.004 TRNA(Tyr) + 0.194 capacity pm_translation + 0.194 ADP + 0.0194 capacity pm_folding + macromolecule b3857 (P32173) in the cytosol. production reaction for b3857 (µmol), no gene assigned.
- macromolecule b3857 (P32173) [cytosol] + 14.3194 fwd efficiency BMOGDS1_iso2_enzyme [cytosol] => 0.194 compartment density for c [cytosol] + 0.194 compartment density for cell [cell]. BMOGDS1_iso2_enzyme concentration (µmol), encoded by mobA.
- macromolecule b3857 (P32173) [cytosol] + 14.3194 fwd efficiency MOGDS_iso2_enzyme [cytosol] => 0.194 compartment density for c [cytosol] + 0.194 compartment density for cell [cell]. MOGDS_iso2_enzyme concentration (µmol), encoded by mobA.
- macromolecule b3857 (P32173) [cytosol] + 14.3194 fwd efficiency BWCOGDS1_iso2_enzyme [cytosol] => 0.194 compartment density for c [cytosol] + 0.194 compartment density for cell [cell]. BWCOGDS1_iso2_enzyme concentration (µmol), encoded by mobA.
- macromolecule b3857 (P32173) [cytosol] + 14.3194 fwd efficiency BWCOGDS2_iso2_enzyme [cytosol] => 0.194 compartment density for c [cytosol] + 0.194 compartment density for cell [cell]. BWCOGDS2_iso2_enzyme concentration (µmol), encoded by mobA.
- macromolecule b3857 (P32173) [cytosol] + 14.3194 fwd efficiency BMOGDS2_iso2_enzyme [cytosol] => 0.194 compartment density for c [cytosol] + 0.194 compartment density for cell [cell]. BMOGDS2_iso2_enzyme concentration (µmol), encoded by mobA.
- 0.001 N-Formylmethionyl-tRNA + 0.915 GTP + 1.374 H2O + 0.036 L-Alanyl-tRNA(Ala) + 0.009 L-Cysteinyl-tRNA(Cys) + 0.034 L-Aspartyl-tRNA(Asp) + 0.027 L-Glutamyl-tRNA(Glu) + 0.026 L-Phenylalanyl-tRNA(Phe) + 0.024 Glycyl-tRNA(Gly) + 0.012 L-Histidyl-tRNA(His) + 0.029 L-Isoleucyl-tRNA(Ile) + 0.021 L-Lysine-tRNA (Lys) + 0.05 L-Leucyl-tRNA(Leu) + 0.008 L-Methionyl-tRNA (Met) + 0.017 L-Asparaginyl-tRNA(Asn) + 0.017 L-Prolyl-tRNA(Pro) + 0.036 L-Glutaminyl-tRNA(Gln) + 0.03 L-Arginyl-tRNA(Arg) + 0.018 L-Seryl-tRNA(Ser) + 0.018 L-Threonyl-tRNA(Thr) + 0.022 L-Valyl-tRNA(Val) + 0.004 L-Tryptophanyl-tRNA(Trp) + 0.019 L-Tyrosyl-tRNA(Tyr) + 0.001 [4Fe-4S] iron-sulfur cluster + 0.457 ATP => 0.009 TRNA(Met) + 0.001 L-Methionine + 0.001 Formate + 0.915 GDP + 1.372 Phosphate + 1.83 H+ + 0.036 TRNA(Ala) + 0.009 TRNA(Cys) + 0.034 TRNA(Asp) + 0.027 TRNA (Glu) + 0.026 TRNA(Phe) + 0.024 TRNA(Gly) + 0.012 TRNA(His) + 0.029 TRNA(Ile) + 0.021 TRNA(Lys) + 0.05 TRNA(Leu) + 0.017 TRNA Asn C10H17O10PR2 + 0.017 TRNA(Pro) + 0.036 TRNA(Gln) + 0.03 TRNA(Arg) + 0.018 TRNA(Ser) + 0.018 TRNA(Thr) + 0.022 TRNA(Val) + 0.004 TRNA(Trp) + 0.019 TRNA(Tyr) + 0.457 capacity pm_translation + 0.457 ADP + 0.0457 capacity pm_folding + macromolecule b3867 (P32131) in the cytosol. production reaction for b3867 (µmol), no gene assigned.
- macromolecule b3867 (P32131) [cytosol] + 1.31472 fwd efficiency CPPPGO2_enzyme [cytosol] => 0.457 compartment density for c [cytosol] + 0.457 compartment density for cell [cell]. CPPPGO2_enzyme concentration (µmol), encoded by hemN.
- 0.001 N-Formylmethionyl-tRNA + 0.939 GTP + 1.41 H2O + 0.045 L-Alanyl-tRNA(Ala) + 0.004 L-Cysteinyl-tRNA(Cys) + 0.031 L-Aspartyl-tRNA(Asp) + 0.036 L-Glutamyl-tRNA(Glu) + 0.023 L-Phenylalanyl-tRNA(Phe) + 0.036 Glycyl-tRNA(Gly) + 0.016 L-Histidyl-tRNA(His) + 0.027 L-Isoleucyl-tRNA(Ile) + 0.024 L-Lysine-tRNA (Lys) + 0.032 L-Leucyl-tRNA(Leu) + 0.017 L-Methionyl-tRNA (Met) + 0.019 L-Asparaginyl-tRNA(Asn) + 0.027 L-Prolyl-tRNA(Pro) + 0.01 L-Glutaminyl-tRNA(Gln) + 0.023 L-Arginyl-tRNA(Arg) + 0.028 L-Seryl-tRNA(Ser) + 0.02 L-Threonyl-tRNA(Thr) + 0.032 L-Valyl-tRNA(Val) + 0.002 L-Tryptophanyl-tRNA(Trp) + 0.017 L-Tyrosyl-tRNA(Tyr) + 0.002 Magnesium + 0.469 ATP => 0.018 TRNA(Met) + 0.001 L-Methionine + 0.001 Formate + 0.939 GDP + 1.408 Phosphate + 1.878 H+ + 0.045 TRNA(Ala) + 0.004 TRNA(Cys) + 0.031 TRNA(Asp) + 0.036 TRNA (Glu) + 0.023 TRNA(Phe) + 0.036 TRNA(Gly) + 0.016 TRNA(His) + 0.027 TRNA(Ile) + 0.024 TRNA(Lys) + 0.032 TRNA(Leu) + 0.019 TRNA Asn C10H17O10PR2 + 0.027 TRNA(Pro) + 0.01 TRNA(Gln) + 0.023 TRNA(Arg) + 0.028 TRNA(Ser) + 0.02 TRNA(Thr) + 0.032 TRNA(Val) + 0.002 TRNA(Trp) + 0.017 TRNA(Tyr) + 0.469 capacity pm_translation + 0.469 ADP + 0.0469 capacity pm_folding + macromolecule b3870 (P0A9C5) in the cytosol. production reaction for b3870 (µmol), no gene assigned.
- 12 macromolecule b3870 (P0A9C5) [cytosol] + 220.432 fwd efficiency GLNS_enzyme [cytosol] => 5.628 compartment density for c [cytosol] + 5.628 compartment density for cell [cell]. GLNS_enzyme concentration (µmol), encoded by glnA.
- 0.001 N-Formylmethionyl-tRNA [cytosol] + 0.461 GTP [cytosol] + 1.613 H2O [cytosol] + 0.008 L-Alanyl-tRNA(Ala) [cytosol] + 0.013 L-Aspartyl-tRNA(Asp) [cytosol] + 0.015 L-Glutamyl-tRNA(Glu) [cytosol] + 0.015 L-Phenylalanyl-tRNA(Phe) [cytosol] + 0.016 Glycyl-tRNA(Gly) [cytosol] + 0.007 L-Histidyl-tRNA(His) [cytosol] + 0.014 L-Isoleucyl-tRNA(Ile) [cytosol] + 0.011 L-Lysine-tRNA (Lys) [cytosol] + 0.017 L-Leucyl-tRNA(Leu) [cytosol] + 0.005 L-Methionyl-tRNA (Met) [cytosol] + 0.024 L-Asparaginyl-tRNA(Asn) [cytosol] + 0.007 L-Prolyl-tRNA(Pro) [cytosol] + 0.005 L-Glutaminyl-tRNA(Gln) [cytosol] + 0.012 L-Arginyl-tRNA(Arg) [cytosol] + 0.013 L-Seryl-tRNA(Ser) [cytosol] + 0.014 L-Threonyl-tRNA(Thr) [cytosol] + 0.01 L-Valyl-tRNA(Val) [cytosol] + 0.006 L-Tryptophanyl-tRNA(Trp) [cytosol] + 0.018 L-Tyrosyl-tRNA(Tyr) [cytosol] + 1.15 ATP [cytosol] => 0.006 TRNA(Met) [cytosol] + 0.001 L-Methionine [cytosol] + 0.001 Formate [cytosol] + 0.461 GDP [cytosol] + 1.611 Phosphate [cytosol] + 1.842 H+ [cytosol] + 0.008 TRNA(Ala) [cytosol] + 0.013 TRNA(Asp) [cytosol] + 0.015 TRNA (Glu) [cytosol] + 0.015 TRNA(Phe) [cytosol] + 0.016 TRNA(Gly) [cytosol] + 0.007 TRNA(His) [cytosol] + 0.014 TRNA(Ile) [cytosol] + 0.011 TRNA(Lys) [cytosol] + 0.017 TRNA(Leu) [cytosol] + 0.024 TRNA Asn C10H17O10PR2 [cytosol] + 0.007 TRNA(Pro) [cytosol] + 0.005 TRNA(Gln) [cytosol] + 0.012 TRNA(Arg) [cytosol] + 0.013 TRNA(Ser) [cytosol] + 0.014 TRNA(Thr) [cytosol] + 0.01 TRNA(Val) [cytosol] + 0.006 TRNA(Trp) [cytosol] + 0.018 TRNA(Tyr) [cytosol] + 0.23 capacity pm_translation [cytosol] + 1.15 ADP [cytosol] + 0.023 capacity pm_folding [cytosol] + 0.23 capacity pm_secretion [cytosol] + macromolecule b3875 (P76773) [outer membrane]. production reaction for b3875 (µmol), no gene assigned.
- macromolecule b3875 (P76773) [outer membrane] + 15.84 rev efficiency DHPStex_enzyme [cytosol] => 0.23 compartment density for om [outer membrane] + 0.23 compartment density for cell [cell]. DHPStex_enzyme concentration (µmol), encoded by ompL.
- macromolecule b3875 (P76773) [outer membrane] + 15.84 rev efficiency SQtex_enzyme [cytosol] => 0.23 compartment density for om [outer membrane] + 0.23 compartment density for cell [cell]. SQtex_enzyme concentration (µmol), encoded by ompL.
- macromolecule b3875 (P76773) [outer membrane] + 16363.6 fwd efficiency H2Otex_iso5_enzyme [cytosol] + 7920 rev efficiency H2Otex_iso5_enzyme [cytosol] => 0.23 compartment density for om [outer membrane] + 0.23 compartment density for cell [cell]. H2Otex_iso5_enzyme concentration (µmol), encoded by ompL.